A KEGG organism pathway
Organism: Sphingobium sp. WTD-1 (Prokaryotes > Bacteria > Alphaproteobacteria > Sphingobium)
Genes are placed on KEGG's reference pathway by orthology. The organism may not use every step.
Only part of this genome's gene assignments is listed here.

Genes
* N6H05_11890: aspartate racemase [K01779; EC 5.1.1.13]

The pathway described above: Nonribosomal peptide structures - Sphingobium sp. WTD-1
KEGG pathway spwt01054
Class: Metabolism > Metabolism of terpenoids and polyketides
